Urea cycle in Helicobacter pylori Aklavik117
Subsystem of AGORA2 Helicobacter pylori Aklavik117, a genome-scale metabolic model of Helicobacter pylori Aklavik117, version 2.01. It holds 5 reactions and 7 genes.
Reactions are grouped by the subsystem they have in other AGORA2 strains.

1. Arginase (ARGN), EC 3.5.3.1
   L-arginine + Water -> Ornithine + Urea  (cytoplasm)
   Genes: HPAKL117_RS07355 or WP_015086422.1

2. Glycine Amidinotransferase, Cytosolic (GLYAMDTRc), EC 2.1.4.1
   L-arginine + Glycine <-> guanidinoacetic acid + Ornithine  (cytoplasm)
   Genes: WP_015086387.1 or HPAKL117_RS07150

3. Ornithine Decarboxylase (ORNDC), EC 4.1.1.17
   proton + Ornithine -> Carbon dioxide + Putrescine  (cytoplasm)
   Genes: HPAKL117_RS01455 or WP_015085501.1

4. Spermidine Synthase (SPMS), EC 2.5.1.16
   S-Adenosylmethioninamine + Putrescine -> 5-Methylthioadenosine + proton + Spermidine  (cytoplasm)
   Genes: HPAKL117_RS03955

5. L-Glutamate 5-Semialdehyde Dehydratase (Spontaneous) (G5SADs)
   L-Glutamate 5-semialdehyde -> 1-Pyrroline-5-carboxylate + Water + proton  (cytoplasm)